Biosynthesis of nucleotide sugars - Brucella suis ATCC 23445
KEGG pathway bmt01250
Organism: Brucella suis ATCC 23445 (Prokaryotes > Bacteria > Alphaproteobacteria > Brucella)
Projected from a reference pathway through KEGG orthologs, so not all of it need apply to this organism.
Class: Pathway map

UDP-MurNAc biosynthesis, Fru-6P => UDP-MurNAc (module M00995, complete in this genome)
Step 1: D-Fructose 6-phosphate => D-Glucosamine 6-phosphate. L-Glutamine + D-Fructose 6-phosphate <=> L-Glutamate + D-Glucosamine 6-phosphate (R00768, EC 2.6.1.16). Catalysed by glutamine---fructose-6-phosphate transaminase (isomerizing): glmS (BSUIS_B0578), BSUIS_B0905.
Step 2: D-Glucosamine 6-phosphate => alpha-D-Glucosamine 1-phosphate. alpha-D-Glucosamine 1-phosphate <=> D-Glucosamine 6-phosphate (R02060, EC 5.4.2.10). Catalysed by phosphoglucosamine mutase: glmM (BSUIS_B1166).
Step 3: alpha-D-Glucosamine 1-phosphate => N-Acetyl-alpha-D-glucosamine 1-phosphate. Acetyl-CoA + alpha-D-Glucosamine 1-phosphate <=> CoA + N-Acetyl-alpha-D-glucosamine 1-phosphate (R05332, EC 2.3.1.157). Catalysed by bifunctional UDP-N-acetylglucosamine pyrophosphorylase / glucosamine-1-phosphate N-acetyltransferase: BSUIS_B0579.
Step 4: N-Acetyl-alpha-D-glucosamine 1-phosphate => UDP-N-acetyl-alpha-D-glucosamine. UTP + N-Acetyl-alpha-D-glucosamine 1-phosphate <=> Diphosphate + UDP-N-acetyl-alpha-D-glucosamine (R00416, EC 2.7.7.23). Catalysed by bifunctional UDP-N-acetylglucosamine pyrophosphorylase / glucosamine-1-phosphate N-acetyltransferase: BSUIS_B0579.
Step 5: UDP-N-acetyl-alpha-D-glucosamine => UDP-N-acetyl-3-(1-carboxyvinyl)-D-glucosamine. Phosphoenolpyruvate + UDP-N-acetyl-alpha-D-glucosamine <=> UDP-N-acetyl-3-(1-carboxyvinyl)-D-glucosamine + Orthophosphate (R00660, EC 2.5.1.7). Catalysed by UDP-N-acetylglucosamine 1-carboxyvinyltransferase: murA (BSUIS_A0277).
Step 6: UDP-N-acetyl-3-(1-carboxyvinyl)-D-glucosamine => UDP-N-acetylmuramate. UDP-N-acetylmuramate + NAD+ <=> UDP-N-acetyl-3-(1-carboxyvinyl)-D-glucosamine + NADH + H+ (R03191, EC 1.3.1.98). Catalysed by UDP-N-acetylmuramate dehydrogenase: murB (BSUIS_A1481). Alternatively: UDP-N-acetylmuramate + NADP+ <=> UDP-N-acetyl-3-(1-carboxyvinyl)-D-glucosamine + NADPH + H+ (R03192, EC 1.3.1.98). Catalysed by UDP-N-acetylmuramate dehydrogenase: murB.

GDP-D-Rha4N biosynthesis, Fru-6P => GDP-D-Rha4N (module M01006, complete in this genome)
Step 1: D-Fructose 6-phosphate <=> D-Mannose 6-phosphate. D-Mannose 6-phosphate <=> D-Fructose 6-phosphate (R00772, EC 5.3.1.8). Catalysed by mannose-1-phosphate guanylyltransferase / mannose-6-phosphate isomerase: BSUIS_B0352.
Step 2: D-Mannose 6-phosphate <=> D-Mannose 1-phosphate (R01818, EC 5.4.2.8). Catalysed by phosphomannomutase: manB (BSUIS_A0566), BSUIS_B0353.
Step 3: D-Mannose 1-phosphate => GDP-mannose. GTP + D-Mannose 1-phosphate <=> Diphosphate + GDP-mannose (R00885, EC 2.7.7.13). Catalysed by mannose-1-phosphate guanylyltransferase: BSUIS_A0567; mannose-1-phosphate guanylyltransferase / mannose-6-phosphate isomerase: BSUIS_B0352.
Step 4: GDP-mannose => GDP-4-dehydro-6-deoxy-D-mannose. GDP-mannose <=> GDP-4-dehydro-6-deoxy-D-mannose + H2O (R00888, EC 4.2.1.47). Catalysed by GDPmannose 4,6-dehydratase: gmd (BSUIS_A0553), gmd (BSUIS_B0422).
Step 5: GDP-4-dehydro-6-deoxy-D-mannose => GDP-4-amino-4,6-dideoxy-alpha-D-mannose. GDP-4-amino-4,6-dideoxy-alpha-D-mannose + 2-Oxoglutarate <=> GDP-4-dehydro-6-deoxy-D-mannose + L-Glutamate (R10460, EC 2.6.1.102). Catalysed by perosamine synthetase: rbmB (BSUIS_A0552).

UDP-Glc biosynthesis, Glc => UDP-Glc (module M00549, complete in this genome)
Step 1: alpha-D-Glucose => alpha-D-Glucose 6-phosphate. ATP + alpha-D-Glucose <=> ADP + alpha-D-Glucose 6-phosphate (R01786, EC 2.7.1.2). Catalysed by glucokinase: glk (BSUIS_B1044).
Step 2: alpha-D-Glucose 6-phosphate => D-Glucose 1-phosphate. D-Glucose 1-phosphate <=> alpha-D-Glucose 6-phosphate (R00959, EC 5.4.2.2). Catalysed by phosphoglucomutase: pgm (BSUIS_A0061).
Step 3: D-Glucose 1-phosphate => UDP-glucose. UTP + D-Glucose 1-phosphate <=> Diphosphate + UDP-glucose (R00289, EC 2.7.7.9). Catalysed by UTP--glucose-1-phosphate uridylyltransferase: galU (BSUIS_B0076).

CMP-KDO biosynthesis, ribulose-5P => CMP-KDO (module M00063, partly present)
Step 1: D-Ribulose 5-phosphate => D-Arabinose 5-phosphate. D-Arabinose 5-phosphate <=> D-Ribulose 5-phosphate (R01530, EC 5.3.1.13). Catalysed by arabinose-5-phosphate isomerase: BSUIS_B0078.
Step 2: D-Arabinose 5-phosphate => 3-Deoxy-D-manno-octulosonate 8-phosphate. 3-Deoxy-D-manno-octulosonate 8-phosphate + Orthophosphate <=> Phosphoenolpyruvate + D-Arabinose 5-phosphate + H2O (R03254, EC 2.5.1.55). Catalysed by 2-dehydro-3-deoxyphosphooctonate aldolase (KDO 8-P synthase): kdsA (BSUIS_A1182).
Step 3: 3-Deoxy-D-manno-octulosonate 8-phosphate => 3-Deoxy-D-manno-octulosonate. Reaction R03350. No gene is listed for this step.
Step 4: 3-Deoxy-D-manno-octulosonate => CMP-3-deoxy-D-manno-octulosonate. CTP + 3-Deoxy-D-manno-octulosonate <=> Diphosphate + CMP-3-deoxy-D-manno-octulosonate (R03351, EC 2.7.7.38). Catalysed by 3-deoxy-manno-octulosonate cytidylyltransferase (CMP-KDO synthetase): kdsB (BSUIS_A0041).

UDP-MurNAc biosynthesis, anhMurNAc => UDP-MurNAc (module M00996, partly present)
Step 1: 1,6-Anhydro-N-acetyl-beta-muramate => N-Acetylmuramic acid 6-phosphate. ATP + 1,6-Anhydro-N-acetyl-beta-muramate + H2O <=> ADP + N-Acetylmuramic acid 6-phosphate (R12755, EC 2.7.1.170). Catalysed by anhydro-N-acetylmuramic acid kinase: anmK (BSUIS_A0967).
Step 2: N-Acetylmuramic acid 6-phosphate => N-Acetylmuramate. Reaction R11785. No gene is listed for this step.
Step 3: N-Acetylmuramate => N-Acetylmuramic acid alpha-1-phosphate. N-Acetylmuramate + ATP <=> N-Acetylmuramic acid alpha-1-phosphate + ADP (R11024, EC 2.7.1.221). Catalysed by N-acetylmuramate 1-kinase: BSUIS_A1941.
Step 4: N-Acetylmuramic acid alpha-1-phosphate => UDP-N-acetylmuramate. N-Acetylmuramic acid alpha-1-phosphate + UTP <=> UDP-N-acetylmuramate + Diphosphate (R11025, EC 2.7.7.99). Catalysed by N-acetyl-alpha-D-muramate 1-phosphate uridylyltransferase: BSUIS_A1942.

UDP-Xyl/L-Ara biosynthesis, UDP-Glc => UDP-Xyl => UDP-L-Ala (module M00997, partly present)
Step 1: UDP-glucose => UDP-glucuronate. UDP-glucose + H2O + 2 NAD+ <=> UDP-glucuronate + 2 NADH + 2 H+ (R00286, EC 1.1.1.22). Catalysed by UDPglucose 6-dehydrogenase: BSUIS_B0541.
Step 2: UDP-glucuronate => UDP-D-xylose. UDP-glucuronate <=> UDP-D-xylose + CO2 (R01384, EC 4.1.1.35). Catalysed by UDP-glucuronate decarboxylase: BSUIS_B0537.
Step 3: UDP-D-xylose <=> UDP-L-arabinose. Reaction R01473. No gene is listed for this step.

dTDP-6-deoxy-L-Tal biosynthesis, Glc-1P => dTDP-6-deoxy-L-Tal (module M01022, partly present)
Step 1: D-Glucose 1-phosphate => dTDP-glucose. Reaction R02328. No gene is listed for this step.
Step 2: dTDP-glucose => dTDP-4-oxo-6-deoxy-D-glucose. dTDP-glucose <=> dTDP-4-oxo-6-deoxy-D-glucose + H2O (R06513, EC 4.2.1.46). Catalysed by dTDP-glucose 4,6-dehydratase: BSUIS_B0845.
Step 3: dTDP-4-oxo-6-deoxy-D-glucose <=> dTDP-4-dehydro-beta-L-rhamnose (R06514, EC 5.1.3.13). Catalysed by dTDP-4-dehydrorhamnose 3,5-epimerase: rfbC (BSUIS_B0438).
Step 4: dTDP-4-dehydro-beta-L-rhamnose => dTDP-6-deoxy-beta-L-talose. Reaction R10190 or R02776. No gene is listed for this step.

Further reactions
* D-Glucose 1-phosphate => CDP-glucose. CTP + D-Glucose 1-phosphate <=> Diphosphate + CDP-glucose (R00956, EC 2.7.7.33). Catalysed by glucose-1-phosphate cytidylyltransferase: BSUIS_B0440.
* UDP-2-acetamido-2-deoxy-alpha-D-ribo-hex-3-uluronate => UDP-2-acetamido-3-amino-2,3-dideoxy-alpha-D-glucuronate. UDP-2-acetamido-2-deoxy-alpha-D-ribo-hex-3-uluronate + L-Glutamate <=> UDP-2-acetamido-3-amino-2,3-dideoxy-alpha-D-glucuronate + 2-Oxoglutarate (R10141, EC 2.6.1.98). Catalysed by UDP-2-acetamido-2-deoxy-ribo-hexuluronate aminotransferase: degT (BSUIS_A1656).
* GDP-4-amino-4,6-dideoxy-alpha-D-mannose => GDP-N-formyl-alpha-D-perosamine. 10-Formyltetrahydrofolate + GDP-4-amino-4,6-dideoxy-alpha-D-mannose <=> Tetrahydrofolate + GDP-N-formyl-alpha-D-perosamine (R12790, EC 2.1.2.14). Catalysed by GDP-perosamine N-formyltransferase: arnA (BSUIS_A0548).
* GDP-4-dehydro-6-deoxy-D-mannose => GDP-L-fucose. GDP-L-fucose + NADP+ <=> GDP-4-dehydro-6-deoxy-D-mannose + NADPH + H+ (R05692, EC 1.1.1.271). Catalysed by GDP-L-fucose synthase: BSUIS_B0421.
* UDP-glucose <=> UDP-alpha-D-galactose (R00291, EC 5.1.3.2). Catalysed by UDP-glucose 4-epimerase: galE (BSUIS_A1110).
* alpha-D-Glucose 6-phosphate <=> D-Fructose 6-phosphate (R13199, EC 5.3.1.9). Catalysed by glucose-6-phosphate isomerase: pgi (BSUIS_A0310).
* N-Acetyl-D-glucosamine => N-Acetyl-alpha-D-glucosamine 1-phosphate. N-Acetyl-D-glucosamine + ATP <=> N-Acetyl-alpha-D-glucosamine 1-phosphate + ADP (R08968, EC 2.7.1.162, 2.7.1.-). Catalysed by N-acetylmuramate 1-kinase: BSUIS_A1941.
* D-Fructose => D-Fructose 6-phosphate. ATP + D-Fructose <=> ADP + D-Fructose 6-phosphate (R00760, EC 2.7.1.4). Catalysed by fructokinase: frk (BSUIS_A0120).

Modules complete in this genome
* UDP-Glc biosynthesis, Glc => UDP-Glc (M00549)
* UDP-GlcNAc biosynthesis, prokaryotes, Fru-6P => UDP-GlcNAc (M00909)
* UDP-MurNAc biosynthesis, Fru-6P => UDP-MurNAc (M00995)
* GDP-L-Fuc biosynthesis, GDP-Man => GDP-L-Fuc (M01016)
* GDP-D-Rha4NFormyl biosynthesis, GDP-Man => GDP-D-Rha4N => GDP-D-Rha4NFormyl (M01034)
* GDP-D-Rha4N biosynthesis, Fru-6P => GDP-D-Rha4N (M01006)
* GDP-Man biosynthesis, Fru-6P => GDP-Man (M01000)
